One subsystem of Roseibacterium-elongatum (paromita98/RECONSTRUCTION-OF-GENOME-SCALE-METABOLIC-MODEL), a genome-scale metabolic model of Roseicyclus elongatus: 15 reactions and 1 gene.

1. cellobiose glucohydrolase, EC 3.2.1.21
   H2O + CELB → 2 beta-D-Glucose  (cytosol)
   Genes: NZ_CP004372_1_2945859_2946878

2. cellobiose glucohydrolase, EC 3.2.1.21
   H2O + CELB → 2 D-Glucose  (cytosol)
   Genes: NZ_CP004372_1_2945859_2946878

3. beta-glucosidase (methyl-alpha-D-glucoside), EC 3.2.1.21
   H2O + alpha-Methyl-D-glucoside ⇌ D-Glucose + Methanol  (cytosol)
   Genes: NZ_CP004372_1_2945859_2946878

4. beta-glucosidase, EC 3.2.1.21
   H2O + beta-Methylglucoside ⇌ D-Glucose + Methanol  (cytosol)
   Genes: NZ_CP004372_1_2945859_2946878

5. beta-D-Glucosyl-2-coumarinate glucohydrolase, EC 3.2.1.21
   H2O + beta-D-Glucosyl-2-coumarinate → D-Glucose + 2-Coumarinate  (cytosol)
   Genes: NZ_CP004372_1_2945859_2946878

6. D-Glucoside glucohydrolase, EC 3.2.1.21
   H2O + D-Glucoside → D-Glucose + ROH  (cytosol)
   Genes: NZ_CP004372_1_2945859_2946878

7. Cyanoglycoside glucohydrolase, EC 3.2.1.21
   H2O + Cyanoglycoside → D-Glucose + Cyanohydrin  (cytosol)
   Genes: NZ_CP004372_1_2945859_2946878

8. cellobiose glucohydrolase, EC 3.2.1.21
   H2O + beta-Cellobiose → 2 beta-D-Glucose  (cytosol)
   Genes: NZ_CP004372_1_2945859_2946878

9. cellobiose glucohydrolase, EC 3.2.1.21
   H2O + alpha-Cellobiose → 2 ALPHA-D-GLUCOSE  (cytosol)
   Genes: NZ_CP004372_1_2945859_2946878

10. Cyanoglycoside glucohydrolase, EC 3.2.1.21
   H2O + Cyanoglycoside → beta-D-Glucose + Cyanohydrin  (cytosol)
   Genes: NZ_CP004372_1_2945859_2946878

11. Cyanoglycoside glucohydrolase, EC 3.2.1.21
   H2O + Cyanoglycoside → Cyanohydrin + ALPHA-D-GLUCOSE  (cytosol)
   Genes: NZ_CP004372_1_2945859_2946878

12. beta-D-Glucosyl-2-coumarinate glucohydrolase, EC 3.2.1.21
   H2O + beta-D-Glucosyl-2-coumarinate → beta-D-Glucose + 2-Coumarinate  (cytosol)
   Genes: NZ_CP004372_1_2945859_2946878

13. beta-D-Glucosyl-2-coumarinate glucohydrolase, EC 3.2.1.21
   H2O + beta-D-Glucosyl-2-coumarinate → 2-Coumarinate + ALPHA-D-GLUCOSE  (cytosol)
   Genes: NZ_CP004372_1_2945859_2946878

14. 1,4-beta-D-Glucan glucohydrolase, EC 3.2.1.21
   H2O + Cellulose → beta-D-Glucose  (cytosol)
   Genes: NZ_CP004372_1_2945859_2946878

15. Extracellular cellulose degradation, EC 3.2.1.21
   499 H2O + Cellulose-e0 → 500 D-Glucose  (extracellular space)
   Genes: NZ_CP004372_1_2945859_2946878

Subsystem: neolinustatin bioactivation